Phenylalanine metabolism in Staphylococcus aureus subsp. aureus COL
Subsystem of Staphylococcus aureus subsp. aureus COL (ModelSEED/ProjectNotebooks), a genome-scale metabolic model of Staphylococcus aureus subsp. aureus COL. It holds 4 reactions and 6 genes.
The model file names no subsystems; reactions are grouped by the subsystem or pathway that their identifiers have in BiGG, VMH, KEGG or MetaCyc, so a group may be only a fragment of its pathway.

- 2-Phenylacetamide + H+ + H2O <-> NH3 + PACT in the cytosol. 2-phenylacetamide amidohydrolase (EC 3.5.1.4), encoded by peg_1983.
- NAD + (3S)-3-Hydroxyadipyl-CoA <-> H+ + 3-Oxoadipyl-CoA + NADH in the cytosol. (S)-3-hydroxyacyl-CoA:NAD+ oxidoreductase (EC 1.1.1.157, 1.1.1.35), encoded by peg_2403 or peg_678.
- NAD + Acetaldehyde + CoA <-> H+ + NADH + Acetyl-CoA in the cytosol. acetaldehyde:NAD+ oxidoreductase (CoA-acetylating) (EC 1.2.1.10), encoded by peg_602.
- 2-Oxoglutarate + L-Phenylalanine <-> Phenylpyruvate + L-Glutamate in the cytosol. L-Phenylalanine:2-oxoglutarate aminotransferase (EC 2.6.1.1, 2.6.1.5, 2.6.1.57), encoded by peg_2186 and peg_270.